I2M19 (sirno/niche_expansion_data): Reactions with no subsystem
Organism: an organism or community that the file does not name
28 reactions and 19 genes.

1. Alcohol dehydrogenase (propanol) (ALCD3), EC 1.1.1.202
   NAD+ + 1-Propanol <=> H+ + NADH + Propanal  (cytosol)
   Genes: SEED_fig_6666666_304706_peg_505 or SEED_fig_6666666_304706_peg_926

2. Arsenate reductase (thioredoxin) (ASR2), EC 1.20.4.4
   Arsenate + Reduced thioredoxin => Arsenite + H2O + Oxidized thioredoxin  (cytosol)
   Genes: SEED_fig_6666666_304706_peg_2019

3. 4 carboxymuconolactone decarboxylase (CMLDC), EC 4.1.1.44
   4-Carboxymuconolactone => CO2 + H+ + 5-Oxo-4,5-dihydrofuran-2-acetate  (cytosol)
   Genes: SEED_fig_6666666_304706_peg_1357

4. CYSS2, EC 2.5.1.47
   O-Acetyl-L-serine + Thiosulfate => Acetate + S-Sulfo-L-cysteine  (cytosol)
   Genes: SEED_fig_6666666_304706_peg_2937

5. SCYSSL (SCYSSL_1)
   2 Reduced glutathione + S-Sulfo-L-cysteine <=> L-Cysteine + Oxidized glutathione + H+ + Sulfite  (cytosol)

6. Biomass reaction (Growth)
   0.000215957 10-Formyltetrahydrofolate + 0.497466 L-Alanine + 0.000215957 S-Adenosyl-L-methionine + 0.286451 L-Arginine + 0.233442 L-Asparagine + 0.233442 L-Aspartate + 52.4155 ATP + 0.00504062 Calcium + 0.00504062 Chloride + 0.000557809 CoA + 9.68419e-05 Co2+ + 0.129292 CTP + 0.000686609 Cu2+ + 0.0886878 L-Cysteine + 0.0253397 DATP + 0.0261638 DCTP + 0.0261638 DGTP + 0.0253397 DTTP + 0.000215957 FAD + 0.00650293 Fe2+ + 0.00756142 Fe3+ + 0.254849 L-Glutamine + 0.254849 L-Glutamate + 0.59329 Glycine + 0.208303 GTP + 47.0666 H2O + 0.0917461 L-Histidine + 0.281354 L-Isoleucine + 0.189029 Potassium + 0.436303 L-Leucine + 0.332324 L-Lysine + 0.148832 L-Methionine + 0.00840103 Magnesium + 0.000215957 5,10-Methylenetetrahydrofolate + 0.000669178 Mn2+ + 9.68419e-05 Menaquinol 8 + 0.00177318 NAD+ + 0.000432883 NADP+ + 0.179414 L-Phenylalanine + 0.214074 L-Proline + 0.000215957 Pyridoxal 5'-phosphate + 0.000215957 Riboflavin + 0.208977 L-Serine + 0.004201 Sulfate + 0.000215957 5,6,7,8-Tetrahydrofolate + 0.000215957 Thiamine diphosphate + 0.245675 L-Threonine + 0.0550478 L-Tryptophan + 0.133541 L-Tyrosine + 0.0968419 Undecaprenyl-diphospho-N-acetylmuramoyl-(N-acetylglucosamine)-L-ala-D-glu-meso-2,6-diaminopimeloyl-D-ala-D-ala + 0.139553 UTP + 0.409798 L-Valine + 0.000330231 Zinc => 52.2462 ADP + 52.2462 H+ + 52.242 Phosphate + 0.749462 Diphosphate  (cytosol)

7. Cysteine transaminase irreversible (CYSTAi), EC 2.6.1.3
   L-Glutamate + Mercaptopyruvate => 2-Oxoglutarate + L-Cysteine  (cytosol)

8. Cystathionine b synthase (CYSTS_2)
   L-Homocysteine + L-Serine => H2O + L Cystathionine  (cytosol)

9. Cystathionine g lyase (CYSTGL_1)
   H2O + L Cystathionine => 2-Oxobutanoate + L-Cysteine + Ammonium  (cytosol)
   Genes: SEED_fig_6666666_304706_peg_349

10. 3 hydroxyacyl CoA dehydratase  3 hydroxydodecanoyl CoA (ECOAH5_2)
   (S)-3-Hydroxydodecanoyl-CoA <=> H2O + Trans Dodec 2 enoyl CoA  (cytosol)
   Genes: SEED_fig_6666666_304706_peg_2980

11. Flavodoxin reductase (NADPH) (FLDR), EC 1.19.1.1, 1.19.1.
   H+ + NADPH + Flavodoxin (oxidized) - obsolete => NADP+ + Flavodoxin (reduced) - obsolete  (cytosol)
   Genes: SEED_fig_6666666_304706_peg_694

12. Glutaredoxin reductase (GRXR), EC 1.8.4.2
   Glutaredoxin (oxidized) + 2 Reduced glutathione => Glutaredoxin (reduced) + Oxidized glutathione  (cytosol)

13. 3 hydroxyacyl CoA dehydrogenase  acetoacetyl CoA (HACD1_2)
   Acetoacetyl-CoA + H+ + NADH <=> NAD+ + S 3 Hydroxybutyryl CoA  (cytosol)
   Genes: SEED_fig_6666666_304706_peg_1699 or SEED_fig_6666666_304706_peg_881

14. 3 hydroxyacyl CoA dehydratase  3 hydroxybutanoyl CoA (ECOAH1_2)
   S 3 Hydroxybutyryl CoA <=> Crotonoyl-CoA + H2O  (cytosol)
   Genes: SEED_fig_6666666_304706_peg_2980

15. IMP cyclohydrolase (ICH), EC 3.5.4.10
   5-Formamido-1-(5-phospho-D-ribosyl)imidazole-4-carboxamide => H2O + IMP  (cytosol)
   Genes: SEED_fig_6666666_304706_peg_2895

16. Acetohydroxy acid isomeroreductase (KARA1i), EC 1.1.1.86
   (S)-2-Acetolactate + H+ + NADPH => (R)-2,3-Dihydroxy-3-methylbutanoate + NADP+  (cytosol)
   Genes: SEED_fig_6666666_304706_peg_2408

17. 3-ketoacyl-CoA thiolase (KAT2), EC 2.3.1.9
   3-Oxohexanoyl-CoA + CoA => Acetyl-CoA + Butanoyl-CoA  (cytosol)

18. Hydroxymethylglutaryl CoA synthase (ir) (HMGCOASi), EC 2.3.3.10
   Acetoacetyl-CoA + Acetyl-CoA + H2O => CoA + H+ + Hydroxymethylglutaryl CoA C27H39N7O20P3S  (cytosol)

19. Hydroxymethylglutaryl CoA reductase (ir) (HMGCOARi), EC 1.1.1.34
   2 H+ + 2 NADPH + Hydroxymethylglutaryl CoA C27H39N7O20P3S => CoA + 2 NADP+ + R Mevalonate  (cytosol)
   Genes: SEED_fig_6666666_304706_peg_1411

20. Nicotinate phosphoribosyltransferase (NCTPPRT)
   Nicotinate D-ribonucleotide + Diphosphate <=> H+ + Nicotinate + 5-Phospho-alpha-D-ribose 1-diphosphate  (cytosol)

21. Phosphoglucosamine mutase (PGAMTi), EC 5.4.2.10
   D-Glucosamine 6-phosphate => D-Glucosamine 1-phosphate  (cytosol)

22. Phosphoglycerate kinase (PGK_1)
   3-Phospho-D-glyceroyl phosphate + ADP <=> 3-Phospho-D-glycerate + ATP  (cytosol)
   Genes: SEED_fig_6666666_304706_peg_2469

23. Phosphoglycerate mutase (PGM_1), EC 5.4.2.12
   3-Phospho-D-glycerate <=> D-Glycerate 2-phosphate  (cytosol)
   Genes: SEED_fig_6666666_304706_peg_1109

24. Succinyldiaminopimelate transaminase (SDPTAi), EC 2.6.1.17
   L-Glutamate + N-Succinyl-2-L-amino-6-oxoheptanedioate => 2-Oxoglutarate + N-Succinyl-LL-2,6-diaminoheptanedioate  (cytosol)

25. Xylose isomerase (XYLI2i), EC 5.3.1.5
   D-Fructose => D-Glucose  (cytosol)
   Genes: SEED_fig_6666666_304706_peg_1717

26. Carbon monoxide dehydrogenase / acetyl-CoA synthase 2 (CODH4_1)
   H2O + Carbon monoxide + Ferredoxin (oxidized form 4:2) => CO2 + 2 H+ + Ferredoxin (reduced form 4:2)  (cytosol)
   Genes: SEED_fig_6666666_304706_peg_303

27. Nitrogenase (NIT1b_1)
   16 ATP + 16 H2O + 4 Ferredoxin (reduced form 4:2) + Nitrogen => 16 ADP + 6 H+ + H2 + 2 Ammonium + 16 Phosphate + 4 Ferredoxin (oxidized form 4:2)  (cytosol)
   Genes: SEED_fig_6666666_304706_peg_987

28. Oxygen Independent coproporphyrinogen-III oxidase (CPPPGOAN2_1)
   2 S-Adenosyl-L-methionine + Coproporphyrinogen III + 2 NADPH + 2 Ferredoxin (oxidized form 4:2) => 2 CO2 + 2 5'-Deoxyadenosine + 2 H+ + 2 L-Methionine + 2 NADP+ + Protoporphyrinogen IX + 2 Ferredoxin (reduced form 4:2)  (cytosol)
   Genes: SEED_fig_6666666_304706_peg_2877

Genes: SEED_fig_6666666_304706_peg_505, SEED_fig_6666666_304706_peg_926, SEED_fig_6666666_304706_peg_2019, SEED_fig_6666666_304706_peg_1357, SEED_fig_6666666_304706_peg_303, SEED_fig_6666666_304706_peg_2877, SEED_fig_6666666_304706_peg_2937, SEED_fig_6666666_304706_peg_349, SEED_fig_6666666_304706_peg_2980, SEED_fig_6666666_304706_peg_694, SEED_fig_6666666_304706_peg_1699, SEED_fig_6666666_304706_peg_881, SEED_fig_6666666_304706_peg_1411, SEED_fig_6666666_304706_peg_2895, SEED_fig_6666666_304706_peg_2408, SEED_fig_6666666_304706_peg_987, SEED_fig_6666666_304706_peg_2469, SEED_fig_6666666_304706_peg_1109, SEED_fig_6666666_304706_peg_1717